One subsystem of Path2Models BMID000000141680, a genome-scale metabolic model of Magnetospirillum magneticum (strain AMB-1 / ATCC 700264): 3 reactions and 7 genes.
The model assigns no subsystems; reactions are grouped by the KEGG pathway of their KEGG reaction, so a group may be only a fragment of its pathway. Arrows are two-way because the pipeline did not curate directions.

1. (S)-3-hydroxyacyl-CoA:NAD+ oxidoreductase, EC 1.1.1.157, 1.1.1.35
   H(+) + NADH(2-) + 3-oxoadipyl-CoA(5-) ⇌ 3-hydroxyadipyl-CoA + NAD(+)  (intracellular)
   Genes: amb2596 or amb3902 or MetaCyc_GJNU_2626_MONOMER

2. (3S)-3-hydroxyacyl-CoA hydro-lyase, EC 4.2.1.17
   H2O + 2,3-didehydroadipoyl-CoA ⇌ 3-hydroxyadipyl-CoA  (intracellular)
   Genes: amb0634 or amb2561 or amb3583

3. R06943, EC 1.3.99.-
   FAD + cis-3,4-dehydroadipyl-CoA ⇌ FADH2 + 2,3-didehydroadipoyl-CoA  (intracellular)
   Genes: amb2599

Subsystem: Caprolactam degradation